One subsystem of BR_RA_Cellulose (itsamit/BovineGut), a genome-scale metabolic model of an organism or community that the file does not name: 3 reactions and 5 genes.
The model file names no subsystems; reactions are grouped by the subsystem or pathway that their identifiers have in BiGG, VMH, KEGG or MetaCyc, so a group may be only a fragment of its pathway.

1. Glycerol:NAD+ oxidoreductase, EC 1.1.1.-, 1.1.1.1, 1.1.1.21
   NAD + Glycerol <-> NADH + H+ + D-Glyceraldehyde  (c0br)
   Genes: fig|6666666.1104739.peg.953

2. ATP:glycerol 3-phosphotransferase, EC 2.7.1.30
   Glycerol + ATP <-> ADP + H+ + Glycerol-3-phosphate  (c0ra)
   Genes: fig|6666666.1104744.peg.2513

3. Glycerol:NAD+ oxidoreductase, EC 1.1.1.-, 1.1.1.1, 1.1.1.21
   NAD + Glycerol <-> NADH + H+ + D-Glyceraldehyde  (c0ra)
   Genes: fig|6666666.1104744.peg.3680 or fig|6666666.1104744.peg.3371 or fig|6666666.1104744.peg.3437

Subsystem: Glycerolipid metabolism